One subsystem of Path2Models BMID000000141207, a genome-scale metabolic model of Prochlorococcus marinus subsp. pastoris (strain CCMP1986 / MED4): 19 reactions and 6 genes.
The model assigns no subsystems; reactions are grouped by the KEGG pathway of their KEGG reaction, so a group may be only a fragment of its pathway. Arrows are two-way because the pipeline did not curate directions.

1. carotenoid beta-end group lyase (decyclizing), EC 5.5.1.19
   all-trans-beta-carotene ⇌ gamma-carotene  (intracellular)
   Genes: PMM1064

2. carotenoid beta-end group lyase (decyclizing), EC 5.5.1.19
   lycopene ⇌ gamma-carotene  (intracellular)
   Genes: PMM1064

3. carotenoid psi-end group lyase (decyclizing), EC 5.5.1.18
   lycopene ⇌ delta-carotene  (intracellular)
   Genes: PMM0633

4. carotenoid psi-end group lyase (decyclizing), EC 5.5.1.18
   delta-carotene ⇌ epsilon-carotene  (intracellular)
   Genes: PMM0633

5. carotenoid beta-end group lyase (decyclizing), EC 5.5.1.-, 5.5.1.19
   delta-carotene ⇌ alpha-carotene  (intracellular)
   Genes: PMM1064

6. Geranylgeranyl-diphosphate:geranylgeranyl-diphosphate geranylgeranyltransferase, EC 2.5.1.32, 2.5.1.99
   2 Geranylgeranyl diphosphate ⇌ diphosphate(3-) + (1R,2R,3R)-prephytoene diphosphate  (intracellular)
   Genes: PMM0143

7. prephytoene diphosphate:geranylgeranyl-diphosphate geranylgeranyltransferase, EC 2.5.1.32
   diphosphate(3-) + 15-cis-phytoene ⇌ (1R,2R,3R)-prephytoene diphosphate  (intracellular)
   Genes: PMM0143

8. prephytoene diphosphate:geranylgeranyl-diphosphate geranylgeranyltransferase, EC 2.5.1.32, 2.5.1.99
   diphosphate(3-) + all-trans-phytoene ⇌ (1R,2R,3R)-prephytoene diphosphate  (intracellular)
   Genes: PMM0143

9. 9,9'-dicis-zeta-carotene:quinone oxidoreductase, EC 1.3.5.6
   a quinone + 9,9'-di-cis-zeta-carotene ⇌ a quinol + 7,9,9'-tri-cis-neurosporene  (intracellular)
   Genes: PMM0115

10. 7,9,9'-tricis-neurosporene:quinone oxidoreductase, EC 1.3.5.6
   a quinone + 7,9,9'-tri-cis-neurosporene ⇌ 7,7',9,9'-tetra-cis-lycopene + a quinol  (intracellular)
   Genes: PMM0115

11. 7,9,7',9'-tetracis-lycopene cis-trans-isomerase, EC 5.2.1.13
   lycopene ⇌ 7,7',9,9'-tetra-cis-lycopene  (intracellular)
   Genes: PMM1115

12. carotenoid beta-end group lyase (decyclizing), EC 5.5.1.19
   beta-zeacarotene ⇌ 7,8-Dihydro-beta-carotene  (intracellular)
   Genes: PMM1064

13. carotenoid beta-end group lyase (decyclizing), EC 5.5.1.-, 5.5.1.19
   neurosporene ⇌ beta-zeacarotene  (intracellular)
   Genes: PMM1064

14. Neurosporene, hydrogen-donor:oxygen oxidoreductase, EC 1.3.5.6, 1.3.99.26, 1.3.99.30, 1.3.99.31
   2 H2O + lycopene + an oxidized electron acceptor ⇌ AH2 + dioxygen + neurosporene  (intracellular)
   Genes: PMM0115

15. zeta-Carotene, hydrogen-donor:oxygen oxidoreductase, EC 1.3.5.6, 1.3.99.26, 1.3.99.28, 1.3.99.30, 1.3.99.31
   2 H2O + an oxidized electron acceptor + neurosporene ⇌ all-trans-zeta-carotene + AH2 + dioxygen  (intracellular)
   Genes: PMM0115

16. 15-cis-phytoene:acceptor oxidoreductase, EC 1.3.5.5, 1.3.99.-, 1.3.99.28, 1.3.99.29, 1.3.99.30, 1.3.99.31
   all-trans-zeta-carotene + AH2 ⇌ all-trans-phytofluene + an oxidized electron acceptor  (intracellular)
   Genes: PMM0144

17. 15-cis-phytoene:plastoquinone oxidoreductase, EC 1.3.5.5
   all-trans-phytofluene + AH2 ⇌ all-trans-phytoene + an oxidized electron acceptor  (intracellular)
   Genes: PMM0144

18. 15-cis-phytoene:plastoquinone oxidoreductase, EC 1.3.5.5
   15-cis-phytoene + Plastoquinone ⇌ 15,9'-di-cis-phytofluene + Plastoquinol  (intracellular)
   Genes: PMM0144

19. 15,9'-dicis-phytofluene:plastoquinone oxidoreductase, EC 1.3.5.5
   9,9',15-tri-cis-zeta-carotene + Plastoquinol ⇌ 15,9'-di-cis-phytofluene + Plastoquinone  (intracellular)
   Genes: PMM0144

Subsystem: Carotenoid biosynthesis